# Biosynthesis of enediyne antibiotics - Verrucosispora sp. TAA-831
KEGG pathway vet01059
Organism: Verrucosispora sp. TAA-831 (Prokaryotes > Bacteria > Actinomycetota > Micromonospora)
Projected from a reference pathway through KEGG orthologs, so not all of it need apply to this organism.
Only part of this genome's gene assignments is listed here.
Class: Metabolism > Metabolism of terpenoids and polyketides

3,6-Dimethylsalicylyl-CoA biosynthesis, malonyl-CoA => 6-methylsalicylate => 3,6-dimethylsalicylyl-CoA (module M00829, partly present):
1. Malonyl-CoA => 6-Methylsalicylate. Reaction R07253.
2. 6-Methylsalicylate => 6-Methylsalicylyl-CoA. ATP + 6-Methylsalicylate + CoA <=> AMP + Diphosphate + 6-Methylsalicylyl-CoA (R11370, EC 6.2.1.-). Catalysed by CoA ligase: ACQVFL_19345.
3. 6-Methylsalicylyl-CoA => 3,6-Dimethylsalicylyl-CoA. S-Adenosyl-L-methionine + 6-Methylsalicylyl-CoA <=> S-Adenosyl-L-homocysteine + 3,6-Dimethylsalicylyl-CoA (R11371, EC 2.1.1.-). Catalysed by methyltransferase: ACQVFL_19335.

Further reactions:
Malonyl-CoA => 3-Hydroxyhexadeca-4,6,8,10,12,14-hexaenoyl-[acp]. 8 Malonyl-CoA + 7 NADPH + 7 H+ + Acyl-carrier protein <=> 3-Hydroxyhexadeca-4,6,8,10,12,14-hexaenoyl-[acp] + 8 CoA + 8 CO2 + 6 H2O + 7 NADP+ (R11435). Catalysed by enediyne polyketide synthase: ACQVFL_19230.
3-Hydroxyhexadeca-4,6,8,10,12,14-hexaenoyl-[acp] => 1,3,5,7,9,11,13-Pentadecaheptaene. 3-Hydroxyhexadeca-4,6,8,10,12,14-hexaenoyl-[acp] <=> 1,3,5,7,9,11,13-Pentadecaheptaene + CO2 + Acyl-carrier protein (R11436). Catalysed by enediyne core biosynthesis thioesterase: ACQVFL_19225.

Other genes on the map:
ACQVFL_14455: CRTAC1 family protein [K21162]
ACQVFL_13480: enediyne biosynthesis protein CalE1 [K21168]

Modules complete in this genome:
9-membered enediyne core biosynthesis, malonyl-CoA => 3-hydroxyhexadeca-4,6,8,10,12,14-hexaenoyl-ACP => 9-membered enediyne core (M00824)
